Path2Models BMID000000141358: Fructose and mannose metabolism
Organism: Corynebacterium diphtheriae (strain HC03)
11 reactions and 19 genes.
The model assigns no subsystems; reactions are grouped by the KEGG pathway of their KEGG reaction, so a group may be only a fragment of its pathway. Arrows are two-way because the pipeline did not curate directions.

1. D-fructose-1,6-bisphosphate D-glyceraldehyde-3-phosphate-lyase (glycerone-phosphate-forming) (MNXR2184_i), EC 4.1.2.13
   D-fructofuranose 1,6-bisphosphate(4-) <=> D-glyceraldehyde 3-phosphate + glycerone phosphate  (intracellular)
   Genes: CDHC03_1987 or MetaCyc_GH8A_2042_MONOMER

2. D-glyceraldehyde-3-phosphate aldose-ketose-isomerase (MNXR5115_i), EC 5.3.1.1
   glycerone phosphate <=> D-glyceraldehyde 3-phosphate  (intracellular)
   Genes: CDHC03_1211 or MetaCyc_GH8A_1246_MONOMER

3. D-Fructose 1-phosphate D-glyceraldehyde-3-phosphate-lyase (MNXR2185_i), EC 4.1.2.13
   D-glyceraldehyde + glycerone phosphate <=> D-fructofuranose 1-phosphate(2-)  (intracellular)
   Genes: CDHC03_1987 or MetaCyc_GH8A_2042_MONOMER

4. ATP:D-fructose-1-phosphate 6-phosphotransferase (MNXR2301_i), EC 2.7.1.56
   H(+) + D-fructofuranose 1,6-bisphosphate(4-) + ADP <=> ATP + D-fructofuranose 1-phosphate(2-)  (intracellular)
   Genes: CDHC03_1353 or MetaCyc_GH8A_1391_MONOMER

5. ATP:D-fructose-6-phosphate 1-phosphotransferase (MNXR39694_i), EC 2.7.1.11
   H(+) + D-fructofuranose 1,6-bisphosphate(4-) + ADP <=> ATP + beta-D-fructofuranose 6-phosphate(2-)  (intracellular)
   Genes: CDHC03_0993 or CDHC03_0843 or MetaCyc_GH8A_1019_MONOMER or MetaCyc_GH8A_1391_MONOMER

6. D-Fructose-1,6-bisphosphate 1-phosphohydrolase (MNXR39683_i), EC 3.1.3.11
   H2O + D-fructofuranose 1,6-bisphosphate(4-) <=> beta-D-fructofuranose 6-phosphate(2-) + phosphate  (intracellular)
   Genes: CDHC03_0843 or CDHC03_0993 or MetaCyc_GH8A_868_MONOMER

7. D-mannose-6-phosphate aldose-ketose-isomerase (MNXR35641_i), EC 5.3.1.8
   beta-D-fructofuranose 6-phosphate(2-) <=> D-mannopyranose 6-phosphate(2-)  (intracellular)
   Genes: CDHC03_0614 or MetaCyc_GH8A_632_MONOMER

8. D-mannose 6-phosphate 1,6-phosphomutase (MNXR4351_i), EC 5.4.2.8
   alpha-D-mannose 1-phosphate(2-) <=> D-mannopyranose 6-phosphate(2-)  (intracellular)
   Genes: CDHC03_0207 or CDHC03_0612 or MetaCyc_GH8A_219_MONOMER or MetaCyc_GH8A_505_MONOMER or MetaCyc_GH8A_630_MONOMER

9. diphosphate:D-fructose-6-phosphate 1-phosphotransferase (MNXR39690_i), EC 2.7.1.90
   H(+) + D-fructofuranose 1,6-bisphosphate(4-) + phosphate <=> diphosphate(3-) + beta-D-fructofuranose 6-phosphate(2-)  (intracellular)
   Genes: CDHC03_0843 or CDHC03_0993 or MetaCyc_GH8A_1019_MONOMER

10. GTP:alpha-D-mannose-1-phosphate guanylyltransferase (MNXR3412_i), EC 2.7.7.13
   H(+) + GTP + alpha-D-mannose 1-phosphate(2-) <=> diphosphate(3-) + GDP-alpha-D-mannose  (intracellular)
   Genes: CDHC03_0605 or MetaCyc_GH8A_623_MONOMER

11. GDP:D-mannose-1-phosphate guanylyltransferase (MNXR55693_i), EC 2.7.7.22
   H(+) + GDP-alpha-D-mannose + phosphate <=> H(+) + GDP(2-) + alpha-D-mannose 1-phosphate(2-)  (intracellular)
   Genes: CDHC03_0605

Genes: CDHC03_1987, MetaCyc_GH8A_2042_MONOMER, CDHC03_1211, MetaCyc_GH8A_1246_MONOMER, CDHC03_0993, CDHC03_0843, MetaCyc_GH8A_1019_MONOMER, MetaCyc_GH8A_1391_MONOMER, MetaCyc_GH8A_868_MONOMER, CDHC03_0614, MetaCyc_GH8A_632_MONOMER, CDHC03_0207, CDHC03_0612, MetaCyc_GH8A_219_MONOMER, MetaCyc_GH8A_505_MONOMER, MetaCyc_GH8A_630_MONOMER, CDHC03_0605, MetaCyc_GH8A_623_MONOMER, CDHC03_1353